One subsystem of Path2Models BMID000000142485, a genome-scale metabolic model of Mycoplasma mycoides subsp. mycoides SC (strain Gladysdale): 3 reactions and 4 genes.
The model assigns no subsystems; reactions are grouped by the KEGG pathway of their KEGG reaction, so a group may be only a fragment of its pathway. Arrows are two-way because the pipeline did not curate directions.

1. ATP:carbamate phosphotransferase, EC 2.7.2.2
   2 H(+) + carbamoyl phosphate(2-) + ADP <-> CO(2) + NH4(+) + ATP  (intracellular)
   Genes: MMS_A0767 or MMS_A0951 or MMS_A0964
   KEGG R00150

2. Carbon-dioxide:ammonia ligase (ADP-forming,carbamate-phosphorylating), EC 6.3.4.16
   3 H(+) + carbamoyl phosphate(2-) + 2 ADP + phosphate <-> CO(2) + NH4(+) + H2O + 2 ATP  (intracellular)
   Genes: MMS_A0767 or MMS_A0951 or MMS_A0964
   KEGG R00149

3. Agmatine iminohydrolase, EC 3.5.3.12
   H2O + agmatinium(2+) <-> N-carbamoylputrescinium(1+) + NH4(+)  (intracellular)
   Genes: MMS_A0769
   KEGG R01416

Genes: MMS_A0767, MMS_A0951, MMS_A0964, MMS_A0769

Subsystem: Arginine and proline metabolism